KBase model GCF_000213805.1: beta-Alanine metabolism
Organism: Pseudomonas fulva 12-X
5 reactions and 19 genes.
The model file names no subsystems; reactions are grouped by the subsystem or pathway that their identifiers have in BiGG, VMH, KEGG or MetaCyc, so a group may be only a fragment of its pathway.

- NAD + CoA + 3-Oxopropanoate <-> NADH + CO2 + Acetyl-CoA in the cytosol. 3-Oxopropanoate:NAD+ oxidoreductase (decarboxylating, CoA-acetylating) (EC 1.2.1.18, 1.2.1.27), encoded by PSEFU_RS05390 and PSEFU_RS03830.
- L-Alanine + 3-Oxopropanoate <-> Pyruvate + beta-Alanine in the cytosol. L-Alanine:3-oxopropanoate aminotransferase (EC 2.6.1.18), encoded by PSEFU_RS18770 and PSEFU_RS01830 and PSEFU_RS03820.
- NADH + 2 H+ + beta-Alanine <-> H2O + NAD + 3-Aminopropanal in the cytosol. 3-aminopropanal:NAD+ oxidoreductase (EC 1.2.1.-, 1.2.1.19, 1.2.1.3), encoded by PSEFU_RS05565 and PSEFU_RS10490 and PSEFU_RS00490 and PSEFU_RS11655 and PSEFU_RS05440 and PSEFU_RS10240 and PSEFU_RS03530 and PSEFU_RS07075 and PSEFU_RS11645.
- ATP + beta-Alanine + Pantoate -> PPi + AMP + 2 H+ + PAN in the cytosol. (R)-Pantoate:beta-alanine ligase (AMP-forming) (EC 6.3.2.1), encoded by PSEFU_RS04825.
- 3-Hydroxypropanoyl-CoA <-> H2O + Acrylyl-CoA in the cytosol. 3-Hydroxypropionyl-CoA hydro-lyase (EC 4.2.1.116, 4.2.1.17), encoded by PSEFU_RS06520 and PSEFU_RS01005 and PSEFU_RS06550 and PSEFU_RS14545.